One subsystem of AGORA2 Bifidobacterium mongoliense DSM 21395, a genome-scale metabolic model of Bifidobacterium mongoliense DSM 21395, version 2.01: 4 reactions and 3 genes.

1. Dimethylallyltranstransferase, EC 2.5.1.1
   Dimethylallyl diphosphate + Isopentenyl diphosphate -> Geranyl diphosphate + Diphosphate  (cytosol)
   Genes: unknown gene and g.239961.CDS.337 and g.239961.CDS.802 and unknown gene

2. Geranyltranstransferase, EC 2.5.1.10
   Geranyl diphosphate + Isopentenyl diphosphate -> Farnesyl diphosphate + Diphosphate  (cytosol)
   Genes: unknown gene and g.239961.CDS.337 and g.239961.CDS.802 and unknown gene

3. Farnesyltranstransferase, EC 2.5.1.29
   Farnesyl diphosphate + Isopentenyl diphosphate -> 2-trans,6-trans,10-trans-geranylgeranyl diphosphate(3-) + Diphosphate  (cytosol)
   Genes: g.239961.CDS.802 or g.239961.CDS.337

4. Farnesyltranstransferase (Trans, Trans, Cis-Geranylgeranyl Diphosphate-Generating), EC 2.5.1.-
   Farnesyl diphosphate + Isopentenyl diphosphate -> Diphosphate + trans,trans,cis-Geranylgeranyl diphosphate  (cytosol)
   Genes: g.239961.CDS.1488

Subsystem: Cholesterol metabolism